One subsystem of 40041.89 (emmamglass/PATHGENN), a genome-scale metabolic model of Streptococcus equi subsp. zooepidemicus: 10 reactions and 9 genes.
The model file names no subsystems; reactions are grouped by the subsystem or pathway that their identifiers have in BiGG, VMH, KEGG or MetaCyc, so a group may be only a fragment of its pathway.
The model names genes by KEGG entries, such as sez:Sez_0368. These are probably homologs, not this organism's own genes.

1. CoA:apo-[acyl-carrier-protein] pantetheinephosphotransferase, EC 2.7.8.-, 2.7.8.7
   apo-ACP + CoA <-> Adenosine 3-5-bisphosphate + ACP  (cytosol)
   Genes: sez:Sez_0368 or smut:SMUGS5_05970

2. (R)-Pantoate:NADP+ 2-oxidoreductase, EC 1.1.1.169
   Pantoate + NADP <-> 2-Dehydropantoate + NADPH + H+  (cytosol)
   Genes: seu:SEQ_1302 or dap:Dacet_2266

3. ATP:pantothenate 4'-phosphotransferase, EC 2.7.1.33, 2.7.1.34
   Pantetheine + ATP <-> Phosphopantetheine + ADP + H+  (cytosol)
   Genes: sezo:SeseC_01227

4. Pantetheine-Phosphate Adenylyltransferase, EC 2.7.7.3
   ATP + Phosphopantetheine -> PPi + Dephospho-CoA  (cytosol)
   Genes: sezo:SeseC_00698

5. Dephospho-Coa Kinase, EC 2.7.1.24
   Dephospho-CoA + ATP -> ADP + CoA + H+  (cytosol)
   Genes: sezo:SeseC_01848

6. ATP:pantothenate 4'-phosphotransferase, EC 2.7.1.33
   N-Pantothenoylcysteine + ATP <-> ADP + H+ + (R)-4'-Phosphopantothenoyl-L-cysteine  (cytosol)
   Genes: sezo:SeseC_01227

7. N-[(R)-4'-Phosphopantothenoyl]-L-cysteine carboxy-lyase, EC 4.1.1.36
   (R)-4'-Phosphopantothenoyl-L-cysteine + H+ -> Phosphopantetheine + CO2  (cytosol)
   Genes: seq:SZO_10180

8. ATP:pantothenate 4-phosphotransferase
   PAN [extracellular] + H2O [cytosol] + ATP [cytosol] -> ADP [cytosol] + Phosphate [cytosol] + H+ [cytosol] + PAN [cytosol]

9. ATP:pantothenate 4'-phosphotransferase, EC 2.7.1.33
   PAN + ATP <-> ADP + H+ + 4-phosphopantothenate  (cytosol)
   Genes: sezo:SeseC_01227

10. (R)-4'-Phosphopantothenate:L-Cysteine Ligase, EC 6.3.2.5
   4-phosphopantothenate + CTP + L-Cysteine -> CMP + PPi + 2 H+ + (R)-4'-Phosphopantothenoyl-L-cysteine  (cytosol)
   Genes: sezo:SeseC_01240

Subsystem: Pantothenate and CoA biosynthesis